A KEGG organism pathway
Organism: Flavobacterium oreochromis (Prokaryotes > Bacteria > Bacteroidota > Flavobacterium)
Genes are placed on KEGG's reference pathway by orthology. The organism may not use every step.

## Reaction sequence 1
1) D-Glucose 1-phosphate => dTDP-glucose. dTTP + D-Glucose 1-phosphate <=> Diphosphate + dTDP-glucose (R02328, EC 2.7.7.24). Catalysed by glucose-1-phosphate thymidylyltransferase: rfbA (JJC03_00600), JJC03_04055.
2) dTDP-glucose => dTDP-4-oxo-6-deoxy-D-glucose. dTDP-glucose <=> dTDP-4-oxo-6-deoxy-D-glucose + H2O (R06513, EC 4.2.1.46). Catalysed by dTDP-glucose 4,6-dehydratase: rfbB (JJC03_00605), JJC03_05765.
3) dTDP-4-oxo-6-deoxy-D-glucose <=> dTDP-4-dehydro-beta-L-rhamnose (R06514, EC 5.1.3.13). Catalysed by dTDP-4-dehydrorhamnose 3,5-epimerase: rfbC (JJC03_05755).
4) dTDP-4-dehydro-beta-L-rhamnose => dTDP-L-rhamnose. dTDP-L-rhamnose + NADP+ <=> dTDP-4-dehydro-beta-L-rhamnose + NADPH + H+ (R02777, EC 1.1.1.133). Catalysed by dTDP-4-dehydrorhamnose reductase: rfbD (JJC03_05760).

## Reaction sequence 2
1) D-Fructose 6-phosphate <=> D-Mannose 6-phosphate. D-Mannose 6-phosphate <=> D-Fructose 6-phosphate (R00772, EC 5.3.1.8). Catalysed by mannose-6-phosphate isomerase: JJC03_00590.
2) D-Mannose 6-phosphate <=> D-Mannose 1-phosphate (R01818, EC 5.4.2.8). Catalysed by phosphomannomutase: glmM (JJC03_11425).
3) D-Mannose 1-phosphate => GDP-mannose. GTP + D-Mannose 1-phosphate <=> Diphosphate + GDP-mannose (R00885, EC 2.7.7.13). Catalysed by mannose-1-phosphate guanylyltransferase: JJC03_00595, JJC03_08145.

## Reaction sequence 3 (genes listed for only part of it)
1) UDP-N-acetyl-alpha-D-glucosamine => UDP-N-acetyl-2-amino-2-deoxy-D-glucuronate. Reaction R00421. No gene is listed for this step.
2) UDP-N-acetyl-2-amino-2-deoxy-D-glucuronate <=> UDP-N-acetyl-D-galactosaminuronic acid (R08706, EC 5.1.3.45). Catalysed by UDP-N-acetylglucosamine/UDP-N-acetyl-alpha-D-glucosaminouronate 4-epimerase: JJC03_00620.
3) From the substrate of step 1: UDP-N-acetyl-alpha-D-glucosamine <=> UDP-N-acetyl-D-galactosamine (R00418, EC 5.1.3.7). Catalysed by UDP-N-acetylglucosamine/UDP-N-acetyl-alpha-D-glucosaminouronate 4-epimerase: JJC03_00620.
4) UDP-N-acetyl-D-galactosamine => UDP-N-acetyl-D-galactosaminuronic acid. Reaction R06894. No gene is listed for this step.

## Further reactions
N-Acetyl-D-mannosamine 6-phosphate => N-Acetylneuraminate 9-phosphate. N-Acetylneuraminate 9-phosphate + Orthophosphate <=> N-Acetyl-D-mannosamine 6-phosphate + Phosphoenolpyruvate + H2O (R04435, EC 2.5.1.56). Catalysed by N-acetylneuraminate synthase: neuB (JJC03_00440).
UDP-N-acetyl-alpha-D-glucosamine => UDP-N-acetyl-3-(1-carboxyvinyl)-D-glucosamine. Phosphoenolpyruvate + UDP-N-acetyl-alpha-D-glucosamine <=> UDP-N-acetyl-3-(1-carboxyvinyl)-D-glucosamine + Orthophosphate (R00660, EC 2.5.1.7). Catalysed by UDP-N-acetylglucosamine 1-carboxyvinyltransferase: murA (JJC03_09030).
UDP-N-acetyl-3-(1-carboxyvinyl)-D-glucosamine => UDP-N-acetylmuramate. UDP-N-acetylmuramate + NAD+ <=> UDP-N-acetyl-3-(1-carboxyvinyl)-D-glucosamine + NADH + H+ (R03191, EC 1.3.1.98). Catalysed by UDP-N-acetylmuramate dehydrogenase: murB (JJC03_10400).
UDP-N-acetyl-3-(1-carboxyvinyl)-D-glucosamine => UDP-N-acetylmuramate. UDP-N-acetylmuramate + NADP+ <=> UDP-N-acetyl-3-(1-carboxyvinyl)-D-glucosamine + NADPH + H+ (R03192, EC 1.3.1.98). Catalysed by UDP-N-acetylmuramate dehydrogenase: murB.
UDP-2-acetamido-2-deoxy-alpha-D-ribo-hex-3-uluronate => UDP-2-acetamido-3-amino-2,3-dideoxy-alpha-D-glucuronate. UDP-2-acetamido-2-deoxy-alpha-D-ribo-hex-3-uluronate + L-Glutamate <=> UDP-2-acetamido-3-amino-2,3-dideoxy-alpha-D-glucuronate + 2-Oxoglutarate (R10141, EC 2.6.1.98). Catalysed by UDP-2-acetamido-2-deoxy-ribo-hexuluronate aminotransferase: JJC03_07665.
3-Deoxy-D-manno-octulosonate 8-phosphate => 3-Deoxy-D-manno-octulosonate. 3-Deoxy-D-manno-octulosonate 8-phosphate + H2O <=> 3-Deoxy-D-manno-octulosonate + Orthophosphate (R03350, EC 3.1.3.45). Catalysed by 3-deoxy-D-manno-octulosonate 8-phosphate phosphatase (KDO 8-P phosphatase): JJC03_12080.
alpha-D-Glucose 6-phosphate => D-Glucose 1-phosphate. D-Glucose 1-phosphate <=> alpha-D-Glucose 6-phosphate (R00959, EC 5.4.2.2). Catalysed by phosphoglucomutase: JJC03_09450.
N-Acetyl-D-mannosamine => N-Acetylneuraminate. N-Acetylneuraminate + Orthophosphate <=> N-Acetyl-D-mannosamine + Phosphoenolpyruvate + H2O (R01804, EC 2.5.1.56). Catalysed by N-acetylneuraminate synthase: neuB.
dTDP-6-deoxy-beta-L-talose <=> dTDP-L-rhamnose (R10279, EC 5.1.3.25). Catalysed by dTDP-L-rhamnose 4-epimerase: JJC03_00545.
alpha-D-Glucose 6-phosphate <=> D-Fructose 6-phosphate (R13199, EC 5.3.1.9). Catalysed by glucose-6-phosphate isomerase: pgi (JJC03_03285).

Name of this pathway: Biosynthesis of nucleotide sugars - Flavobacterium oreochromis
KEGG pathway foe01250
Class: Pathway map

## Modules complete in this genome
dTDP-L-Rha biosynthesis, Glc-1P => dTDP-L-Rha (M00793)
GDP-Man biosynthesis, Fru-6P => GDP-Man (M01000)
